# Non-homologous end-joining - Bradyrhizobium sp. 62B
KEGG pathway bray03450
Organism: Bradyrhizobium sp. 62B (Prokaryotes > Bacteria > Alphaproteobacteria > Bradyrhizobium)
Derived from the reference map by orthology, which does not show that the pathway is active here.
Only part of this genome's gene assignments is listed here.
Class: Genetic Information Processing > Replication and repair

[Genes]
ligD (ML401_20605): bifunctional non-homologous end joining protein LigD [K01971; EC 6.5.1.1]
ligD (ML401_24525): bifunctional non-homologous end joining protein LigD [K01971; EC 6.5.1.1]
ligD (ML401_25805): bifunctional non-homologous end joining protein LigD [K01971; EC 6.5.1.1]
ligD (ML401_27800): bifunctional non-homologous end joining protein LigD [K01971; EC 6.5.1.1]
ML401_10980: Ku protein [K10979]
